# Metabolic pathways - Halomonas profundus (part 8 of 10)
KEGG pathway hpro01100
Organism: Halomonas profundus (Prokaryotes > Bacteria > other Gammaproteobacteria > Halomonas)
Derived from the reference map by orthology, which does not show that the pathway is active here.

## Further reactions
Xanthosine 5'-phosphate <=> Xanthosine. Xanthosine 5'-phosphate + H2O <=> Xanthosine + Orthophosphate (R02719, EC 3.1.3.5). Catalysed by 5'/3'-nucleotidase: surE.
Xanthosine <=> Xanthine. Xanthosine + Orthophosphate <=> Xanthine + alpha-D-Ribose 1-phosphate (R02297, EC 2.4.2.1). Catalysed by purine-nucleoside phosphorylase: deoD.
dGTP <=> dGMP. dGTP + H2O <=> dGMP + Diphosphate (R01855, EC 3.6.1.-). Catalysed by XTP/dITP diphosphohydrolase: rdgB (LMS44_23895).
dGTP <=> Deoxyguanosine. dGTP + H2O <=> Deoxyguanosine + Triphosphate (R01856, EC 3.1.5.1). Catalysed by dGTPase: LMS44_00235.
Deoxyguanosine <=> dGMP. dGMP + H2O <=> Deoxyguanosine + Orthophosphate (R01968, EC 3.1.3.5). Catalysed by 5'/3'-nucleotidase: surE.
Deoxyguanosine <=> Guanine. Deoxyguanosine + Orthophosphate <=> Guanine + 2-Deoxy-D-ribose 1-phosphate (R01969, EC 2.4.2.1). Catalysed by purine-nucleoside phosphorylase: deoD.
Dihydrofolate <=> Folate. Dihydrofolate + NAD+ <=> Folate + NADH + H+ (R02235, EC 1.5.1.3). Catalysed by dihydrofolate reductase: LMS44_07440.
Folate <=> Tetrahydrofolate. Tetrahydrofolate + 2 NAD+ <=> Folate + 2 NADH + 2 H+ (R00937, EC 1.5.1.3). Catalysed by dihydrofolate reductase: LMS44_07440.
Tetrahydrofolate <=> 10-Formyltetrahydrofolate. 10-Formyltetrahydrofolate + H2O <=> Formate + Tetrahydrofolate (R00944, EC 3.5.1.10). Catalysed by formyltetrahydrofolate deformylase: purU (LMS44_12420), purU (LMS44_20975).
Folinic acid <=> 5,10-Methenyltetrahydrofolate. ATP + Folinic acid + H+ <=> ADP + Orthophosphate + 5,10-Methenyltetrahydrofolate (R02301, EC 6.3.3.2). Catalysed by 5-formyltetrahydrofolate cyclo-ligase: LMS44_00115.
Tetrahydrofolate <=> 10-Formyltetrahydrofolate. L-Methionyl-tRNA + 10-Formyltetrahydrofolate <=> Tetrahydrofolate + N-Formylmethionyl-tRNA (R03940, EC 2.1.2.9). Catalysed by methionyl-tRNA formyltransferase: fmt (LMS44_02925).
Tetrahydrofolate <=> 5,10-Methenyltetrahydrofolate. 5'-Phosphoribosylglycinamide + 5,10-Methenyltetrahydrofolate + H2O <=> 5'-Phosphoribosyl-N-formylglycinamide + Tetrahydrofolate (R04326, EC 2.1.2.2). Catalysed by phosphoribosylglycinamide formyltransferase 1: purN.
Folate <=> Tetrahydrofolate. Tetrahydrofolate + 2 NADP+ <=> Folate + 2 NADPH + 2 H+ (R00940, EC 1.5.1.3). Catalysed by dihydrofolate reductase: LMS44_07440.
Dihydrofolate <=> Folate. Dihydrofolate + NADP+ <=> Folate + NADPH + H+ (R02236, EC 1.5.1.3). Catalysed by dihydrofolate reductase: LMS44_07440.
L-Methionine <=> Methanethiol. O-Acetyl-L-homoserine + Methanethiol <=> L-Methionine + Acetate (R00651, EC 2.5.1.49). Catalysed by O-acetylhomoserine (thiol)-lyase: LMS44_20865.
Thiosulfate <=> Sulfite. Thiosulfate + Cyanide ion <=> Sulfite + Thiocyanate (R01931, EC 2.8.1.1). Catalysed by thiosulfate/3-mercaptopyruvate sulfurtransferase: LMS44_08350, LMS44_12775.
P1,P4-Bis(5'-adenosyl)tetraphosphate <=> ADP. P1,P4-Bis(5'-adenosyl)tetraphosphate + H2O <=> 2 ADP (R00125, EC 3.6.1.41). Catalysed by bis(5'-nucleosyl)-tetraphosphatase (symmetrical): LMS44_16680.
AMP <=> Adenine. AMP + H2O <=> Adenine + D-Ribose 5-phosphate (R00182, EC 3.2.2.4). Catalysed by pyrimidine/purine-5'-nucleotide nucleosidase: ppnN (LMS44_10995).
Adenosine <=> Adenine. Adenosine + Orthophosphate <=> Adenine + alpha-D-Ribose 1-phosphate (R01561, EC 2.4.2.1). Catalysed by purine-nucleoside phosphorylase: deoD; purine-nucleoside/S-methyl-5'-thioadenosine phosphorylase / adenosine deaminase: pgeF.
AMP <=> Adenine. AMP + Diphosphate <=> Adenine + 5-Phospho-alpha-D-ribose 1-diphosphate (R00190, EC 2.4.2.7). Catalysed by adenine phosphoribosyltransferase: LMS44_12465.
ATP <=> AMP. ATP + H2O <=> AMP + Diphosphate (R00087, EC 3.6.1.9). Catalysed by nucleoside triphosphate diphosphatase: mazG.
3',5'-Cyclic AMP <=> AMP. 3',5'-Cyclic AMP + H2O <=> AMP (R00191, EC 3.1.4.53). Catalysed by 3',5'-cyclic-AMP phosphodiesterase: LMS44_08150, LMS44_13150.
dATP <=> dADP. dATP + Pyruvate <=> dADP + Phosphoenolpyruvate (R01138, EC 2.7.1.40). Catalysed by pyruvate kinase: pyk.
dADP <=> dAMP. ATP + dAMP <=> ADP + dADP (R01547, EC 2.7.4.3). Catalysed by adenylate kinase: adk.
dAMP <=> Deoxyadenosine. dAMP + H2O <=> Deoxyadenosine + Orthophosphate (R02088, EC 3.1.3.5). Catalysed by 5'/3'-nucleotidase: surE.
Deoxyadenosine <=> Adenine. Deoxyadenosine + Orthophosphate <=> Adenine + 2-Deoxy-D-ribose 1-phosphate (R02557, EC 2.4.2.1). Catalysed by purine-nucleoside phosphorylase: deoD.
L-Methionine <=> L-Methionine S-oxide. L-Methionine + Thioredoxin disulfide + H2O <=> L-Methionine S-oxide + Thioredoxin (R02025, EC 1.8.4.14). Catalysed by L-methionine (R)-S-oxide reductase: LMS44_12495.
Cob(I)yrinate a,c diamide <=> Adenosyl cobyrinate a,c diamide. Cob(I)yrinate a,c diamide + ATP <=> Adenosyl cobyrinate a,c diamide + Triphosphate (R05220, EC 2.5.1.17). Catalysed by cob(I)alamin adenosyltransferase: cobO.
1-(5'-Phosphoribosyl)-5-amino-4-imidazolecarboxamide <=> 5-Amino-4-imidazolecarboxyamide. 1-(5'-Phosphoribosyl)-5-amino-4-imidazolecarboxamide + Diphosphate <=> 5-Amino-4-imidazolecarboxyamide + 5-Phospho-alpha-D-ribose 1-diphosphate (R04378, EC 2.4.2.7). Catalysed by adenine phosphoribosyltransferase: LMS44_12465.
Hypoxanthine <=> Adenine. Adenine + H2O <=> Hypoxanthine + Ammonia (R01244, EC 3.5.4.2). Catalysed by adenine deaminase: LMS44_12250.
Hypoxanthine <=> Deoxyinosine. Deoxyinosine + Orthophosphate <=> Hypoxanthine + 2-Deoxy-D-ribose 1-phosphate (R02748, EC 2.4.2.1). Catalysed by purine-nucleoside phosphorylase: deoD.
IMP <=> Hypoxanthine. IMP + Diphosphate <=> Hypoxanthine + 5-Phospho-alpha-D-ribose 1-diphosphate (R01132, EC 2.4.2.8). Catalysed by hypoxanthine phosphoribosyltransferase: LMS44_12390.
Dimethylallyl diphosphate <=> tRNA containing 6-isopentenyladenosine. Dimethylallyl diphosphate + tRNA adenine <=> Diphosphate + tRNA containing 6-isopentenyladenosine (R01122, EC 2.5.1.75). Catalysed by tRNA dimethylallyltransferase: miaA (LMS44_08430).
3-Methyl-2-oxobutanoic acid <=> L-Valine. L-Valine + Pyruvate <=> 3-Methyl-2-oxobutanoic acid + L-Alanine (R01215, EC 2.6.1.66). Catalysed by alanine-synthesizing transaminase: LMS44_06735.
3-Methyl-2-oxobutanoic acid <=> [Dihydrolipoyllysine-residue (2-methylpropanoyl)transferase] S-(2-methylpropanoyl)dihydrolipoyllysine. 3-Methyl-2-oxobutanoic acid + Enzyme N6-(lipoyl)lysine <=> [Dihydrolipoyllysine-residue (2-methylpropanoyl)transferase] S-(2-methylpropanoyl)dihydrolipoyllysine + CO2 (R01701, EC 1.2.4.4). Catalysed by 2-oxoisovalerate dehydrogenase E1 component subunit alpha: LMS44_12005; 2-oxoisovalerate dehydrogenase E1 component subunit beta: LMS44_12000.
2-Oxobutanoate <=> 2-(alpha-Hydroxypropyl)thiamine diphosphate. 2-Oxobutanoate + Thiamin diphosphate <=> 2-(alpha-Hydroxypropyl)thiamine diphosphate + CO2 (R10996, EC 1.2.4.4). Catalysed by 2-oxoisovalerate dehydrogenase E1 component subunit alpha: LMS44_12005; 2-oxoisovalerate dehydrogenase E1 component subunit beta: LMS44_12000.
2-(alpha-Hydroxypropyl)thiamine diphosphate <=> Enzyme N6-(S-propyldihydrolipoyl)lysine. 2-(alpha-Hydroxypropyl)thiamine diphosphate + Enzyme N6-(lipoyl)lysine <=> Enzyme N6-(S-propyldihydrolipoyl)lysine + Thiamin diphosphate (R10997, EC 1.2.4.4). Catalysed by 2-oxoisovalerate dehydrogenase E1 component subunit alpha: LMS44_12005; 2-oxoisovalerate dehydrogenase E1 component subunit beta: LMS44_12000.
(S)-3-Methyl-2-oxopentanoic acid <=> [Dihydrolipoyllysine-residue (2-methylpropanoyl)transferase] S-(2-methylbutanoyl)dihydrolipoyllysine. (S)-3-Methyl-2-oxopentanoic acid + Enzyme N6-(lipoyl)lysine <=> [Dihydrolipoyllysine-residue (2-methylpropanoyl)transferase] S-(2-methylbutanoyl)dihydrolipoyllysine + CO2 (R04225, EC 1.2.4.4). Catalysed by 2-oxoisovalerate dehydrogenase E1 component subunit alpha: LMS44_12005; 2-oxoisovalerate dehydrogenase E1 component subunit beta: LMS44_12000.
(S)-2-Methylbutanoyl-CoA <=> [Dihydrolipoyllysine-residue (2-methylpropanoyl)transferase] S-(2-methylbutanoyl)dihydrolipoyllysine. (S)-2-Methylbutanoyl-CoA + Enzyme N6-(dihydrolipoyl)lysine <=> CoA + [Dihydrolipoyllysine-residue (2-methylpropanoyl)transferase] S-(2-methylbutanoyl)dihydrolipoyllysine (R03174, EC 2.3.1.168). Catalysed by 2-oxoisovalerate dehydrogenase E2 component (dihydrolipoyl transacylase): LMS44_11995.
D-Fructose <=> D-Fructose 6-phosphate. ATP + D-Fructose <=> ADP + D-Fructose 6-phosphate (R00760, EC 2.7.1.4). Catalysed by fructokinase: LMS44_13600.
D-Fructose 1-phosphate <=> Glycerone phosphate. D-Fructose 1-phosphate <=> Glycerone phosphate + D-Glyceraldehyde (R02568, EC 4.1.2.13). Catalysed by fructose-bisphosphate aldolase, class II: fba; fructose-bisphosphate aldolase, class I: LMS44_19860.
D-Fructose 1-phosphate <=> D-Fructose 1,6-bisphosphate. ATP + D-Fructose 1-phosphate <=> ADP + D-Fructose 1,6-bisphosphate (R13203, EC 2.7.1.56). Catalysed by 1-phosphofructokinase: pfkB (LMS44_13775).
D-Fructose <=> D-Fructose 1-phosphate. Protein N(pi)-phospho-L-histidine + D-Fructose <=> Protein histidine + D-Fructose 1-phosphate (R03232, EC 2.7.1.202). Catalysed by fructose PTS system EIIBC or EIIC component: LMS44_13780.
alpha-D-Glucose <=> beta-D-Glucose (R01602, EC 5.1.3.3). Catalysed by aldose 1-epimerase: LMS44_19125.
beta-D-Glucose <=> beta-D-Glucose 6-phosphate. ATP + beta-D-Glucose <=> ADP + beta-D-Glucose 6-phosphate (R01600, EC 2.7.1.2). Catalysed by glucokinase: glk.
CTP <=> CMP. CTP + H2O <=> CMP + Diphosphate (R00515, EC 3.6.1.9). Catalysed by nucleoside triphosphate diphosphatase: mazG.
CMP <=> Cytosine. CMP + H2O <=> Cytosine + D-Ribose 5-phosphate (R00510, EC 3.2.2.10). Catalysed by pyrimidine/purine-5'-nucleotide nucleosidase: ppnN.
CMP <=> Cytidine. CMP + H2O <=> Cytidine + Orthophosphate (R00511, EC 3.1.3.5). Catalysed by 5'/3'-nucleotidase: surE.
Cytidine <=> Uridine. Cytidine + H2O <=> Uridine + Ammonia (R01878, EC 3.5.4.5). Catalysed by cytidine deaminase: cdd (LMS44_05480).
Uracil <=> Cytosine. Cytosine + H2O <=> Uracil + Ammonia (R00974, EC 3.5.4.1). Catalysed by cytosine/creatinine deaminase: codA (LMS44_19775).
CDP <=> CMP. ATP + CMP <=> ADP + CDP (R00512, EC 2.7.4.25). Catalysed by CMP/dCMP kinase: cmk (LMS44_10280).
dCTP <=> dUTP. dCTP + H2O <=> dUTP + Ammonia (R02325, EC 3.5.4.13). Catalysed by dCTP deaminase: dcd (LMS44_12545).
dUDP <=> dUMP. ATP + dUMP <=> ADP + dUDP (R02098, EC 2.7.4.9). Catalysed by dTMP kinase: tmk.
Glutaconyl-1-CoA <=> Crotonoyl-CoA. Glutaconyl-1-CoA <=> Crotonoyl-CoA + CO2 (R03028, EC 1.3.8.6, 7.2.4.5). Catalysed by carboxybiotin decarboxylase: LMS44_03575.
L-Serine <=> D-Serine (R00589, EC 5.1.1.10). Catalysed by amino-acid racemase: LMS44_06120.
L-Serine <=> Dehydroalanine. L-Serine <=> Dehydroalanine + H2O (R00590, EC 4.3.1.17). Catalysed by L-serine dehydratase: LMS44_16630, LMS44_20970.
L-Serine <=> 5,10-Methylenetetrahydromethanopterin. L-Serine + 5,6,7,8-Tetrahydromethanopterin <=> 5,10-Methylenetetrahydromethanopterin + Glycine + H2O (R09099, EC 2.1.2.1). Catalysed by glycine hydroxymethyltransferase: LMS44_06930, LMS44_21000.
D-Glycerate <=> 2-Hydroxy-3-oxopropanoate. D-Glycerate + NAD+ <=> 2-Hydroxy-3-oxopropanoate + NADH + H+ (R01745, EC 1.1.1.60). Catalysed by 2-hydroxy-3-oxopropionate reductase: LMS44_19195.
D-Glycerate <=> 2-Hydroxy-3-oxopropanoate. D-Glycerate + NADP+ <=> 2-Hydroxy-3-oxopropanoate + NADPH + H+ (R01747, EC 1.1.1.60). Catalysed by 2-hydroxy-3-oxopropionate reductase: LMS44_19195.
N-Acetyl-D-glucosamine <=> N-Acetyl-alpha-D-glucosamine 1-phosphate. N-Acetyl-D-glucosamine + ATP <=> N-Acetyl-alpha-D-glucosamine 1-phosphate + ADP (R08968, EC 2.7.1.162, 2.7.1.-). Catalysed by N-acetylmuramate 1-kinase: LMS44_16720.
Chitobiose <=> N-Acetyl-D-glucosamine. Chitobiose + H2O <=> 2 N-Acetyl-D-glucosamine (R00022, EC 3.2.1.52). Catalysed by beta-N-acetylhexosaminidase: nagZ (LMS44_12395).
Uroporphyrinogen I <=> Coproporphyrinogen I. Uroporphyrinogen I <=> Coproporphyrinogen I + 4 CO2 (R04972, EC 4.1.1.37). Catalysed by uroporphyrinogen decarboxylase: hemE.
Protoporphyrin <=> Magnesium protoporphyrin. ATP + Protoporphyrin + Magnesium cation + H2O <=> ADP + Orthophosphate + Magnesium protoporphyrin + 2 H+ (R03877, EC 6.6.1.1). Catalysed by magnesium chelatase subunit D: LMS44_13495.
Heme <=> Heme O. Heme + H2O + trans,trans-Farnesyl diphosphate <=> Heme O + Diphosphate (R07411, EC 2.5.1.141). Catalysed by heme o synthase: cyoE (LMS44_05540), cyoE (LMS44_12140).
Heme O <=> Heme A. Heme O + H2O + 2 Acceptor <=> Heme A + 2 Reduced acceptor (R07412, EC 1.17.99.9). Catalysed by heme a synthase: LMS44_12145.
Hydroxyproline <=> L-1-Pyrroline-3-hydroxy-5-carboxylate. Hydroxyproline + NAD+ <=> L-1-Pyrroline-3-hydroxy-5-carboxylate + NADH + H+ (R03291, EC 1.5.1.2). Catalysed by pyrroline-5-carboxylate reductase: proC.
Hydroxyproline <=> L-1-Pyrroline-3-hydroxy-5-carboxylate. Hydroxyproline + NADP+ <=> L-1-Pyrroline-3-hydroxy-5-carboxylate + NADPH + H+ (R03293, EC 1.5.1.2). Catalysed by pyrroline-5-carboxylate reductase: proC.
alpha-D-Ribose 1-phosphate <=> D-Ribose 5-phosphate (R01057, EC 5.4.2.2, 5.4.2.7). Catalysed by phosphoglucomutase: pgm; phosphopentomutase: LMS44_05490; phosphomannomutase / phosphoglucomutase: LMS44_02275.
UMP <=> UTP. UTP + H2O <=> UMP + Diphosphate (R00662, EC 3.6.1.9). Catalysed by nucleoside triphosphate diphosphatase: mazG.
UMP <=> Uridine. UMP + H2O <=> Uridine + Orthophosphate (R00963, EC 3.1.3.5). Catalysed by 5'/3'-nucleotidase: surE.
UMP <=> Uracil. UMP + Diphosphate <=> Uracil + 5-Phospho-alpha-D-ribose 1-diphosphate (R00966, EC 2.4.2.9). Catalysed by uracil phosphoribosyltransferase: upp (LMS44_12450).
UMP <=> Uracil. UMP + H2O <=> Uracil + D-Ribose 5-phosphate (R12955, EC 3.2.2.10). Catalysed by pyrimidine/purine-5'-nucleotide nucleosidase: ppnN.
Riboflavin <=> FMN. FMN + H2O <=> Riboflavin + Orthophosphate (R00548, EC 3.1.3.102). Catalysed by FMN hydrolase / 5-amino-6-(5-phospho-D-ribitylamino)uracil phosphatase: LMS44_22765.
Thiamin diphosphate <=> Thiamin monophosphate. Thiamin diphosphate + H2O <=> Thiamin monophosphate + Orthophosphate (R00615, EC 3.6.1.-). Catalysed by ribosome biogenesis GTPase / thiamine phosphate phosphatase: rsgA.
Thiamin diphosphate <=> Thiamin triphosphate. Thiamin diphosphate + ADP <=> Thiamin triphosphate + AMP (R11319, EC 2.7.4.3). Catalysed by adenylate kinase: adk.
Inositol 1-phosphate <=> myo-Inositol. Inositol 1-phosphate + H2O <=> myo-Inositol + Orthophosphate (R01185, EC 3.1.3.25). Catalysed by myo-inositol-1(or 4)-monophosphatase: LMS44_03100, LMS44_04695, LMS44_10345.
myo-Inositol <=> 2,4,6/3,5-Pentahydroxycyclohexanone. myo-Inositol + NAD+ <=> 2,4,6/3,5-Pentahydroxycyclohexanone + NADH + H+ (R01183, EC 1.1.1.18). Catalysed by myo-inositol 2-dehydrogenase / D-chiro-inositol 1-dehydrogenase: iolG (LMS44_20530).
2,4,6/3,5-Pentahydroxycyclohexanone <=> 3D-3,5/4-Trihydroxycyclohexane-1,2-dione. 2,4,6/3,5-Pentahydroxycyclohexanone <=> 3D-3,5/4-Trihydroxycyclohexane-1,2-dione + H2O (R02782, EC 4.2.1.44). Catalysed by inosose dehydratase: iolE (LMS44_20490).
3D-3,5/4-Trihydroxycyclohexane-1,2-dione <=> 5-Deoxy-D-glucuronate. 3D-3,5/4-Trihydroxycyclohexane-1,2-dione + H2O <=> 5-Deoxy-D-glucuronate (R08603, EC 3.7.1.22). Catalysed by 3D-(3,5/4)-trihydroxycyclohexane-1,2-dione acylhydrolase (decyclizing): iolD (LMS44_20495).
5-Deoxy-D-glucuronate <=> 2-Deoxy-5-keto-D-gluconic acid (R08503, EC 5.3.1.30). Catalysed by 5-deoxy-glucuronate isomerase: iolB (LMS44_20535).
Menaquinone <=> Menaquinol. Menaquinone + H+ + NADH <=> Menaquinol + NAD+ (R02964, EC 1.6.5.2). Catalysed by NAD(P)H dehydrogenase (quinone): LMS44_15510, LMS44_16010; NAD(P)H dehydrogenase (quinone): wrbA (LMS44_10575), wrbA (LMS44_11460), wrbA (LMS44_15160).
4-Hydroxybenzoate <=> 4-Hydroxybenzaldehyde. 4-Hydroxybenzaldehyde + NAD+ + H2O <=> 4-Hydroxybenzoate + NADH + H+ (R01293, EC 1.2.1.28). Catalysed by benzaldehyde dehydrogenase (NAD): LMS44_22885.
4-Hydroxybenzoate <=> 3,4-Dihydroxybenzoate. 4-Hydroxybenzoate + Oxygen + NADPH + H+ <=> 3,4-Dihydroxybenzoate + NADP+ + H2O (R01298, EC 1.14.13.2). Catalysed by p-hydroxybenzoate 3-monooxygenase: pobA (LMS44_23140).
2-Polyprenyl-6-methoxyphenol <=> 2-Polyprenyl-6-methoxy-1,4-benzoquinone. 2-Polyprenyl-6-methoxyphenol + Oxygen <=> 2-Polyprenyl-6-methoxy-1,4-benzoquinone + H2O (R08773, EC 1.14.13.-). Catalysed by 2-octaprenyl-6-methoxyphenol hydroxylase: ubiH.
2-Polyprenyl-6-methoxy-1,4-benzoquinone <=> 2-Polyprenyl-3-methyl-6-methoxy-1,4-benzoquinone. 2-Polyprenyl-6-methoxy-1,4-benzoquinone + S-Adenosyl-L-methionine <=> 2-Polyprenyl-3-methyl-6-methoxy-1,4-benzoquinone + S-Adenosyl-L-homocysteine (R08774). Catalysed by demethylmenaquinone methyltransferase / 2-methoxy-6-polyprenyl-1,4-benzoquinol methylase: ubiE.
2-Polyprenyl-3-methyl-6-methoxy-1,4-benzoquinone <=> 2-Polyprenyl-3-methyl-5-hydroxy-6-methoxy-1,4-benzoquinone. 2-Polyprenyl-3-methyl-6-methoxy-1,4-benzoquinone + Reduced acceptor + Oxygen <=> 2-Polyprenyl-3-methyl-5-hydroxy-6-methoxy-1,4-benzoquinone + Acceptor + H2O (R08775, EC 1.14.13.-). Catalysed by 3-demethoxyubiquinol 3-hydroxylase: LMS44_03340; 3-demethoxyubiquinol 3-hydroxylase: coq7.
Links Ubiquinol and Ubiquinone. 2 Ubiquinol + Oxygen + 4 H+ <=> 2 Ubiquinone + 2 H2O + 4 H+ (R11325, EC 7.1.1.7). Catalysed by cytochrome bd ubiquinol oxidase subunit I: LMS44_12270, LMS44_18085; cytochrome bd ubiquinol oxidase subunit II: cydB (LMS44_12265), cydB (LMS44_18080).
Links Ubiquinol and Ubiquinone. 2 Ubiquinol + Oxygen + 8 H+ <=> 2 Ubiquinone + 2 H2O + 8 H+ (R11335, EC 7.1.1.3). Catalysed by cytochrome o ubiquinol oxidase subunit II: cyoA (LMS44_05520); cytochrome o ubiquinol oxidase subunit I: cyoB (LMS44_05525).
L-Homocysteine <=> L-Methionine. S-Methyl-L-methionine + L-Homocysteine <=> 2 L-Methionine (R11063, EC 2.1.1.10). Catalysed by homocysteine S-methyltransferase: mmuM (LMS44_15315).
meso-2,6-Diaminoheptanedioate <=> UDP-N-acetylmuramoyl-L-alanyl-gamma-D-glutamyl-meso-2,6-diaminopimelate. ATP + UDP-N-acetylmuramoyl-L-alanyl-D-glutamate + meso-2,6-Diaminoheptanedioate <=> ADP + Orthophosphate + UDP-N-acetylmuramoyl-L-alanyl-gamma-D-glutamyl-meso-2,6-diaminopimelate (R02788, EC 6.3.2.13). Catalysed by UDP-N-acetylmuramoyl-L-alanyl-D-glutamate--2,6-diaminopimelate ligase: LMS44_08780.
UDP-N-acetylmuramoyl-L-alanyl-gamma-D-glutamyl-meso-2,6-diaminopimelate <=> UDP-N-acetylmuramoyl-L-alanyl-D-glutamyl-6-carboxy-L-lysyl-D-alanyl-D-alanine. ATP + UDP-N-acetylmuramoyl-L-alanyl-gamma-D-glutamyl-meso-2,6-diaminopimelate + D-Alanyl-D-alanine <=> ADP + Orthophosphate + UDP-N-acetylmuramoyl-L-alanyl-D-glutamyl-6-carboxy-L-lysyl-D-alanyl-D-alanine (R04617, EC 6.3.2.10). Catalysed by UDP-N-acetylmuramoyl-tripeptide--D-alanyl-D-alanine ligase: LMS44_08785.
UDP-N-acetylmuramoyl-L-alanyl-D-glutamyl-6-carboxy-L-lysyl-D-alanyl-D-alanine <=> Undecaprenyl-diphospho-N-acetylmuramoyl-L-alanyl-D-glutamyl-meso-2,6-diaminopimeloyl-D-alanyl-D-alanine. UDP-N-acetylmuramoyl-L-alanyl-D-glutamyl-6-carboxy-L-lysyl-D-alanyl-D-alanine + di-trans,poly-cis-Undecaprenyl phosphate <=> UMP + Undecaprenyl-diphospho-N-acetylmuramoyl-L-alanyl-D-glutamyl-meso-2,6-diaminopimeloyl-D-alanyl-D-alanine (R05630, EC 2.7.8.13). Catalysed by phospho-N-acetylmuramoyl-pentapeptide-transferase: mraY (LMS44_08790).
Undecaprenyl-diphospho-N-acetylmuramoyl-L-alanyl-D-glutamyl-meso-2,6-diaminopimeloyl-D-alanyl-D-alanine <=> Undecaprenyl-diphospho-N-acetylmuramoyl-(N-acetylglucosamine)-L-alanyl-D-glutamyl-meso-2,6-diaminopimeloyl-D-alanyl-D-alanine. Undecaprenyl-diphospho-N-acetylmuramoyl-L-alanyl-D-glutamyl-meso-2,6-diaminopimeloyl-D-alanyl-D-alanine + UDP-N-acetyl-alpha-D-glucosamine <=> Undecaprenyl-diphospho-N-acetylmuramoyl-(N-acetylglucosamine)-L-alanyl-D-glutamyl-meso-2,6-diaminopimeloyl-D-alanyl-D-alanine + UDP (R05032, EC 2.4.1.227). Catalysed by UDP-N-acetylglucosamine--N-acetylmuramyl-(pentapeptide) pyrophosphoryl-undecaprenol N-acetylglucosamine transferase: murG (LMS44_08805).
UDP-glucose <=> D-Glucose 1-phosphate. UDP-glucose + H2O <=> UMP + D-Glucose 1-phosphate (R00287, EC 3.6.1.9). Catalysed by nucleoside triphosphate diphosphatase: mazG.
Sucrose <=> D-Glucose + D-Fructose. Sucrose + H2O <=> D-Fructose + D-Glucose (R00801, EC 3.2.1.20). Catalysed by alpha-glucosidase: LMS44_04880, LMS44_13705, LMS44_13735.
D-Glucuronolactone <=> D-Glucarate. D-Glucuronolactone + NAD+ + 2 H2O <=> D-Glucarate + NADH + H+ (R02957, EC 1.2.1.3). Catalysed by aldehyde dehydrogenase (NAD+): LMS44_20275, LMS44_23515.
D-Glucarate <=> 5-Dehydro-4-deoxy-D-glucarate. D-Glucarate <=> 5-Dehydro-4-deoxy-D-glucarate + H2O (R02752, EC 4.2.1.40). Catalysed by glucarate dehydratase: LMS44_04995.
5-Dehydro-4-deoxy-D-glucarate <=> 2,5-Dioxopentanoate. 5-Dehydro-4-deoxy-D-glucarate <=> 2,5-Dioxopentanoate + H2O + CO2 (R02279, EC 4.2.1.41). Catalysed by 5-dehydro-4-deoxyglucarate dehydratase: kdgD (LMS44_04970).
D-Glucarate <=> 2-Dehydro-3-deoxy-D-glucarate. D-Glucarate <=> 2-Dehydro-3-deoxy-D-glucarate + H2O (R08056, EC 4.2.1.40). Catalysed by glucarate dehydratase: LMS44_04995.
L-Gulonate <=> D-Fructuronate. L-Gulonate + NAD+ <=> D-Fructuronate + NADH + H+ (R10848, EC 1.1.1.380). Catalysed by L-gulonate 5-dehydrogenase: LMS44_07990.
3-Dehydro-L-gulonate <=> (4R,5S)-4,5,6-Trihydroxy-2,3-dioxohexanoate. 3-Dehydro-L-gulonate + NAD+ <=> (4R,5S)-4,5,6-Trihydroxy-2,3-dioxohexanoate + NADH + H+ (R02637, EC 1.1.1.130). Catalysed by 3-dehydro-L-gulonate 2-dehydrogenase: yiaK (LMS44_04965).
3-Dehydro-L-gulonate <=> (4R,5S)-4,5,6-Trihydroxy-2,3-dioxohexanoate. 3-Dehydro-L-gulonate + NADP+ <=> (4R,5S)-4,5,6-Trihydroxy-2,3-dioxohexanoate + NADPH + H+ (R02639, EC 1.1.1.130). Catalysed by 3-dehydro-L-gulonate 2-dehydrogenase: yiaK.
L-Arabinonate <=> 2-Dehydro-3-deoxy-L-arabinonate. L-Arabinonate <=> 2-Dehydro-3-deoxy-L-arabinonate + H2O (R02522, EC 4.2.1.25). Catalysed by L-arabonate dehydrase: LMS44_19105, LMS44_19135.
O-Succinyl-L-homoserine <=> 2-Oxobutanoate. O-Succinyl-L-homoserine + H2O <=> 2-Oxobutanoate + Succinate + Ammonia (R00999, EC 2.5.1.48). Catalysed by cystathionine gamma-synthase: LMS44_14220.
O-Succinyl-L-homoserine <=> L-Homocysteine. O-Succinyl-L-homoserine + Hydrogen sulfide <=> L-Homocysteine + Succinate (R01288, EC 2.5.1.48). Catalysed by cystathionine gamma-synthase: LMS44_14220.
Toluate <=> cis-1,2-Dihydroxy-4-methylcyclohexa-3,5-diene-1-carboxylate. Toluate + Oxygen + NADPH + H+ <=> cis-1,2-Dihydroxy-4-methylcyclohexa-3,5-diene-1-carboxylate + NADP+ (R05291, EC 1.14.12.-). Catalysed by benzoate/toluate 1,2-dioxygenase subunit alpha: LMS44_22945; benzoate/toluate 1,2-dioxygenase subunit beta: benB; benzoate/toluate 1,2-dioxygenase reductase component: LMS44_22935.
cis-1,2-Dihydroxy-4-methylcyclohexa-3,5-diene-1-carboxylate <=> 4-Methylcatechol. cis-1,2-Dihydroxy-4-methylcyclohexa-3,5-diene-1-carboxylate + NADP+ <=> 4-Methylcatechol + CO2 + NADPH + H+ (R05293, EC 1.3.1.67). Catalysed by dihydroxycyclohexadiene carboxylate dehydrogenase: LMS44_22930.
Indole-3-acetaldehyde <=> Indole-3-acetate. Indole-3-acetaldehyde + NAD+ + H2O <=> Indole-3-acetate + NADH + H+ (R02678, EC 1.2.1.3). Catalysed by aldehyde dehydrogenase (NAD+): LMS44_20275, LMS44_23515.
(Indol-3-yl)acetamide <=> Indole-3-acetate. (Indol-3-yl)acetamide + H2O <=> Indole-3-acetate + Ammonia (R03096, EC 3.5.1.4). Catalysed by amidase: LMS44_23095.
3-Indoleacetonitrile <=> Indole-3-acetate. 3-Indoleacetonitrile + 2 H2O <=> Indole-3-acetate + Ammonia (R03093, EC 3.5.5.1). Catalysed by nitrilase: LMS44_20930.
4-Hydroxybenzoyl-CoA <=> 4-Hydroxybenzoate. 4-Hydroxybenzoyl-CoA + H2O <=> 4-Hydroxybenzoate + CoA (R01301, EC 3.1.2.23). Catalysed by 4-hydroxybenzoyl-CoA thioesterase: LMS44_07295.
Phenylacetyl-CoA <=> Phenylacetic acid. Phenylacetyl-CoA + H2O <=> Phenylacetic acid + CoA (R09840, EC 3.1.2.-). Catalysed by acyl-CoA thioesterase: paaI (LMS44_21150).
L-Formylkynurenine <=> Formylanthranilate. L-Formylkynurenine + H2O <=> Formylanthranilate + L-Alanine (R03936, EC 3.7.1.3). Catalysed by kynureninase: kynU.
Anthranilate <=> L-Kynurenine. L-Kynurenine + H2O <=> Anthranilate + L-Alanine (R00987, EC 3.7.1.3). Catalysed by kynureninase: kynU.
3-Hydroxyanthranilate <=> Cinnavalininate. 2 3-Hydroxyanthranilate + 4 Oxygen <=> Cinnavalininate + 2 Superoxide + 2 Hydrogen peroxide + 2 H+ (R02670, EC 1.11.1.21, 1.11.1.6). Catalysed by catalase: LMS44_06315; catalase-peroxidase: katG.
Nicotinate D-ribonucleotide <=> Nicotinate. Nicotinate D-ribonucleotide + Diphosphate + ADP + Orthophosphate <=> Nicotinate + 5-Phospho-alpha-D-ribose 1-diphosphate + ATP + H2O + H+ (R01724, EC 6.3.4.21). Catalysed by nicotinate phosphoribosyltransferase: pncB (LMS44_15245).
Nicotinate D-ribonucleotide <=> Deamino-NAD+. Deamino-NAD+ + H2O <=> AMP + Nicotinate D-ribonucleotide (R03004, EC 3.6.1.22, 3.6.1.9). Catalysed by NAD+ diphosphatase: nudC (LMS44_11815); nucleoside triphosphate diphosphatase: mazG.
Nicotinate D-ribonucleotide <=> Nicotinate D-ribonucleoside. Nicotinate D-ribonucleotide + H2O <=> Nicotinate D-ribonucleoside + Orthophosphate (R03346, EC 3.1.3.5). Catalysed by 5'/3'-nucleotidase: surE.
Nicotinate D-ribonucleoside <=> Nicotinate. Nicotinate D-ribonucleoside + Orthophosphate <=> Nicotinate + alpha-D-Ribose 1-phosphate + H+ (R02295, EC 2.4.2.1). Catalysed by purine-nucleoside phosphorylase: deoD.
NAD+ <=> NADP+. ATP + NAD+ <=> ADP + NADP+ (R00104, EC 2.7.1.23). Catalysed by NAD+ kinase: LMS44_13860.
NAD+ <=> NADP+. NADPH + NAD+ <=> NADP+ + NADH (R00112, EC 1.6.1.1). Catalysed by NAD(P) transhydrogenase: sthA (LMS44_12850).
NAD+ <=> Nicotinamide. NAD+ + Histone N6-acetyl-L-lysine + H2O <=> Nicotinamide + Histone-L-lysine + O-Acetyl-ADP-ribose + H+ (R10633, EC 2.3.1.286). Catalysed by NAD-dependent protein deacetylase/lipoamidase: LMS44_02860.
NAD+ <=> Nicotinamide. NAD+ + Protein N6-acetyl-L-lysine + H2O <=> Nicotinamide + Protein lysine + O-Acetyl-ADP-ribose + H+ (R10634, EC 2.3.1.286). Catalysed by NAD-dependent protein deacetylase/lipoamidase: LMS44_02860.
NAD+ <=> NADP+. NADPH + NAD+ + H+ <=> NADP+ + NADH + H+ (R13176, EC 7.1.1.1). Catalysed by proton-translocating NAD(P)+ transhydrogenase subunit alpha: LMS44_20765; proton-translocating NAD(P)+ transhydrogenase subunit beta: LMS44_20760.
dGDP <=> dGTP. dGTP + Pyruvate <=> dGDP + Phosphoenolpyruvate (R01858, EC 2.7.1.40). Catalysed by pyruvate kinase: pyk.
dGDP <=> dGMP. ATP + dGMP <=> ADP + dGDP (R02090, EC 2.7.4.8). Catalysed by guanylate kinase: gmk.
dCDP <=> dCMP. ATP + dCMP <=> ADP + dCDP (R01665, EC 2.7.4.25). Catalysed by CMP/dCMP kinase: cmk.
Links Enzyme N6-(lipoyl)lysine + 4-Methyl-2-oxopentanoate and [Dihydrolipoyllysine-residue (2-methylpropanoyl)transferase] S-(3-methylbutanoyl)dihydrolipoyllysine. 4-Methyl-2-oxopentanoate + Enzyme N6-(lipoyl)lysine <=> [Dihydrolipoyllysine-residue (2-methylpropanoyl)transferase] S-(3-methylbutanoyl)dihydrolipoyllysine + CO2 (R01702, EC 1.2.4.4). Catalysed by 2-oxoisovalerate dehydrogenase E1 component subunit alpha: LMS44_12005; 2-oxoisovalerate dehydrogenase E1 component subunit beta: LMS44_12000.
2-(alpha-D-Mannosyl)-3-phosphoglycerate <=> 2-O-(alpha-D-Mannosyl)-D-glycerate. 2-(alpha-D-Mannosyl)-3-phosphoglycerate + H2O <=> 2-O-(alpha-D-Mannosyl)-D-glycerate + Orthophosphate (R05790, EC 3.1.3.70). Catalysed by mannosyl-3-phosphoglycerate phosphatase: LMS44_07090.
L-Alanine <=> Pyruvate. L-Alanine + NAD+ + H2O <=> Pyruvate + Ammonia + NADH + H+ (R00396, EC 1.4.1.1). Catalysed by alanine dehydrogenase: ald (LMS44_02320).
L-Alanine <=> D-Alanine (R00401, EC 5.1.1.1). Catalysed by alanine racemase: alr (LMS44_16750).
(1R,6S)-1,6-Dihydroxycyclohexa-2,4-diene-1-carboxylate <=> Benzoate. Benzoate + NADPH + H+ + Oxygen <=> (1R,6S)-1,6-Dihydroxycyclohexa-2,4-diene-1-carboxylate + NADP+ (R05622, EC 1.14.12.10). Catalysed by benzoate/toluate 1,2-dioxygenase subunit alpha: LMS44_22945; benzoate/toluate 1,2-dioxygenase subunit beta: benB; benzoate/toluate 1,2-dioxygenase reductase component: LMS44_22935.
